One subsystem of Andres (Talon-Jost/SynCom), a genome-scale metabolic model of an organism or community that the file does not name: 8 reactions and 3 genes.

- 2-Oxoglutarate + Ornithine <=> L-Glutamate + L-Glutamate5-semialdehyde in the cytosol. L-Ornithine:2-oxo-acid aminotransferase (EC 2.6.1.13), encoded by gnl_DSMZ_unitig_0_quiver_consensus_242354_243622.
- L-Glutamate5-semialdehyde => H2O + H+ + 1-Pyrroline-5-carboxylate in the cytosol. L-glutamate 5-semialdehyde dehydratase (spontaneous), no gene assigned.
- 2 H+ + NADH + 1-Pyrroline-5-carboxylate => NAD + L-Proline in the cytosol. L-Proline:NAD+ 5-oxidoreductase (EC 1.5.1.2), encoded by gnl_DSMZ_unitig_0_quiver_consensus_6607469_6608284.
- L-Proline + Ubiquinone-8 => H+ + 1-Pyrroline-5-carboxylate + Ubiquinol-8 in the cytosol. proline oxidase (EC 1.5.5.2), encoded by gnl_DSMZ_unitig_0_quiver_consensus_582488_578565 or gnl_DSMZ_unitig_0_quiver_consensus_6607469_6608284.
- 2 H+ + NADPH + 1-Pyrroline-5-carboxylate => NADP + L-Proline in the cytosol. L-Proline:NADP+ 5-oxidoreductase (EC 1.5.1.2), encoded by gnl_DSMZ_unitig_0_quiver_consensus_6607469_6608284.
- 2-Oxoglutarate + Ornithine => H2O + H+ + L-Glutamate + 3,4-Dihydro-2H-Pyrrole-2-carboxylate in the cytosol. L-ornithine:2-oxoglutarate aminotransferase (EC 2.6.1.13), encoded by gnl_DSMZ_unitig_0_quiver_consensus_242354_243622.
- NAD + trans-4-Hydroxy-L-proline => 2 H+ + NADH + 3-Hydroxy-L-1-pyrroline-5-carboxylate in the cytosol. trans-4-Hydroxy-L-proline:NAD+ 5-oxidoreductase (EC 1.5.1.2), encoded by gnl_DSMZ_unitig_0_quiver_consensus_6607469_6608284.
- NADP + trans-4-Hydroxy-L-proline => 2 H+ + NADPH + 3-Hydroxy-L-1-pyrroline-5-carboxylate in the cytosol. trans-4-Hydroxy-L-proline:NADP+ 5-oxidoreductase (EC 1.5.1.2), encoded by gnl_DSMZ_unitig_0_quiver_consensus_6607469_6608284.

Subsystem: L-proline biosynthesis III